Propanoate metabolism in Levilactobacillus senmaizukei DSM 21775 = NBRC 103853
Subsystem of Lactobacillus senmaizukei DSM 21775 = NBRC 103853 (Tjmoutinho/Lactobacillus), a genome-scale metabolic model of Levilactobacillus senmaizukei DSM 21775 = NBRC 103853. It holds 6 reactions and 5 genes.
The model file names no subsystems; reactions are grouped by the subsystem or pathway that their identifiers have in BiGG, VMH, KEGG or MetaCyc, so a group may be only a fragment of its pathway.

reaction | equation | compartment | EC | gene rule | PMID
ATP:propanoate phosphotransferase | ATP + Propionate <-> ADP + Propionyl phosphate | cytosol | 2.7.2.1, 2.7.2.15 | 1423803_._4_._peg_._1994 | -
propanoyl-CoA:phosphate propanoyltransferase | Phosphate + Propionyl-CoA <-> CoA + Propionyl phosphate | cytosol | 2.3.1.-, 2.3.1.222, 2.3.1.8 | 1423803_._4_._peg_._774 | -
(S)-Methylmalonyl-CoA hydrolase | H2O + D-methylmalonyl-CoA <-> CoA + H+ + Methylmalonate | cytosol | 3.1.2.17 | 1423803_._4_._peg_._639 | -
Propane-1,3-diol:NAD+ 1-oxidoreductase | NADH + H+ + Propanal <-> NAD + Optal | cytosol | 1.1.1.1, 1.1.1.202 | 1423803_._4_._peg_._825 | -
2-Hydroxybutyrate:NAD+ oxidoreductase | NAD + 2-Hydroxybutyrate <-> NADH + H+ + 2-Oxobutyrate | cytosol | 1.1.1.27 | 1423803_._4_._peg_._1781 | -
propanoyl-CoA:formate C-propanoyltransferase | CoA + 2-Oxobutyrate -> Formate + Propionyl-CoA | cytosol | 2.3.1.-, 2.3.1.54 | - | -